One subsystem of AGORA2 Bifidobacterium catenulatum DSM 16992, a genome-scale metabolic model of Bifidobacterium catenulatum DSM 16992, version 2.01: 10 reactions and 9 genes.

1. ATP phosphoribosyltransferase, EC 2.4.2.17
   ATP + 5-Phospho-alpha-D-ribose 1-diphosphate → Diphosphate + 1-(5-Phosphoribosyl)-ATP  (cytosol)
   Genes: 566552.6.623_1.peg

2. phosphoribosyl-ATP pyrophosphatase, EC 3.6.1.31
   H2O + 1-(5-Phosphoribosyl)-ATP → H+ + Diphosphate + 1-(5-Phosphoribosyl)-AMP  (cytosol)
   Genes: 566552.6.622_4.peg

3. phosphoribosyl-AMP cyclohydrolase, EC 3.5.4.19
   H2O + 1-(5-Phosphoribosyl)-AMP → 1-(5-Phosphoribosyl)-5-[(5-phosphoribosylamino)methylideneamino]imidazole-4-carboxamide  (cytosol)
   Genes: 566552.6.616_5.peg

4. 1-(5-phosphoribosyl)-5-[(5-phosphoribosylamino)methylideneamino)imidazole-4-carboxamide isomerase, EC 5.3.1.16
   1-(5-Phosphoribosyl)-5-[(5-phosphoribosylamino)methylideneamino]imidazole-4-carboxamide ⇌ 5-[(5-phospho-1-deoxyribulos-1-ylamino)methylideneamino]-1-(5-phosphoribosyl)imidazole-4-carboxamide  (cytosol)
   Genes: 566552.6.368_6.peg

5. Imidazole-glycerol-3-phosphate synthase, EC 2.4.2.-
   L-glutamine + 5-[(5-phospho-1-deoxyribulos-1-ylamino)methylideneamino]-1-(5-phosphoribosyl)imidazole-4-carboxamide → 5-Amino-1-(5-Phospho-D-ribosyl)imidazole-4-carboxamide + D-erythro-1-(Imidazol-4-yl)glycerol 3-phosphate + L-glutamate + H+  (cytosol)
   Genes: 566552.6.367_7.peg

6. imidazoleglycerol-phosphate dehydratase, EC 4.2.1.19
   D-erythro-1-(Imidazol-4-yl)glycerol 3-phosphate → H2O + 3-(Imidazol-4-yl)-2-oxopropyl phosphate  (cytosol)
   Genes: 566552.6.365_8.peg

7. Histidinol-phosphate aminotransferase (EC 2.6.1.9)
   2-Oxoglutarate + L-Histidinol phosphate ⇌ L-glutamate + 3-(Imidazol-4-yl)-2-oxopropyl phosphate  (cytosol)
   Genes: 566552.6.364_9.peg

8. histidinol dehydrogenase, EC 1.1.1.23
   H2O + L-Histidinol + 2 NAD+ → 3 H+ + L-histidine + 2 NADH  (cytosol)
   Genes: 566552.6.363_15.peg

9. L-histidinol:NAD+ oxidoreductase
   L-Histidinol + NAD+ ⇌ H+ + L-Histidinal + NADH  (cytosol)
   Genes: 566552.4.peg.358

10. L-histidinal:NAD+ oxidoreductase
   H2O + L-Histidinal + NAD+ → 2 H+ + L-histidine + NADH  (cytosol)
   Genes: 566552.4.peg.358

Subsystem: Histidine metabolism